A KEGG organism pathway
Organism: Streptomyces sp. VB1 (Prokaryotes > Bacteria > Actinomycetota > Streptomyces)
Genes are placed on KEGG's reference pathway by orthology. The organism may not use every step.
Only part of this genome's gene assignments is listed here.

Reaction sequence 1 (genes listed for only part of it)
1) 5-Phospho-alpha-D-ribose 1-diphosphate + L-Glutamine => 5-Phosphoribosylamine. 5-Phosphoribosylamine + Diphosphate + L-Glutamate <=> L-Glutamine + 5-Phospho-alpha-D-ribose 1-diphosphate + H2O (R01072, EC 2.4.2.14). Catalysed by amidophosphoribosyltransferase: purF (OH133_20275).
2) 5-Phosphoribosylamine => 5'-Phosphoribosylglycinamide. ATP + 5-Phosphoribosylamine + Glycine <=> ADP + Orthophosphate + 5'-Phosphoribosylglycinamide (R04144, EC 6.3.4.13). Catalysed by phosphoribosylamine---glycine ligase: purD (OH133_20180).
3) 5'-Phosphoribosylglycinamide => 5'-Phosphoribosyl-N-formylglycinamide. 10-Formyltetrahydrofolate + 5'-Phosphoribosylglycinamide <=> Tetrahydrofolate + 5'-Phosphoribosyl-N-formylglycinamide (R04325, EC 2.1.2.2). Catalysed by phosphoribosylglycinamide formyltransferase 1: purN (OH133_14320).
4) 5'-Phosphoribosyl-N-formylglycinamide => 2-(Formamido)-N1-(5'-phosphoribosyl)acetamidine. ATP + 5'-Phosphoribosyl-N-formylglycinamide + L-Glutamine + H2O <=> ADP + Orthophosphate + 2-(Formamido)-N1-(5'-phosphoribosyl)acetamidine + L-Glutamate (R04463, EC 6.3.5.3). Catalysed by phosphoribosylformylglycinamidine synthase subunit PurS: purS (OH133_20240); phosphoribosylformylglycinamidine synthase subunit PurQ / glutaminase: purQ (OH133_20245); phosphoribosylformylglycinamidine synthase subunit PurL: purL (OH133_20250).
5) 2-(Formamido)-N1-(5'-phosphoribosyl)acetamidine => Aminoimidazole ribotide. ATP + 2-(Formamido)-N1-(5'-phosphoribosyl)acetamidine <=> ADP + Orthophosphate + Aminoimidazole ribotide (R04208, EC 6.3.3.1). Catalysed by phosphoribosylformylglycinamidine cyclo-ligase: purM (OH133_20280).
6) Aminoimidazole ribotide => 5-Carboxyamino-1-(5-phospho-D-ribosyl)imidazole. Reaction R07404.
7) 5-Carboxyamino-1-(5-phospho-D-ribosyl)imidazole <=> 1-(5-Phospho-D-ribosyl)-5-amino-4-imidazolecarboxylate (R07405, EC 5.4.99.18). Catalysed by 5-(carboxyamino)imidazole ribonucleotide mutase: purE (OH133_23480).
8) 1-(5-Phospho-D-ribosyl)-5-amino-4-imidazolecarboxylate <=> 1-(5'-Phosphoribosyl)-5-amino-4-(N-succinocarboxamide)-imidazole. Reaction R04591.
9) 1-(5'-Phosphoribosyl)-5-amino-4-(N-succinocarboxamide)-imidazole <=> 1-(5'-Phosphoribosyl)-5-amino-4-imidazolecarboxamide. 1-(5'-Phosphoribosyl)-5-amino-4-(N-succinocarboxamide)-imidazole <=> Fumarate + 1-(5'-Phosphoribosyl)-5-amino-4-imidazolecarboxamide (R04559, EC 4.3.2.2). Catalysed by adenylosuccinate lyase: purB (OH133_34090).
10) 1-(5'-Phosphoribosyl)-5-amino-4-imidazolecarboxamide => 1-(5'-Phosphoribosyl)-5-formamido-4-imidazolecarboxamide. 10-Formyltetrahydrofolate + 1-(5'-Phosphoribosyl)-5-amino-4-imidazolecarboxamide <=> Tetrahydrofolate + 1-(5'-Phosphoribosyl)-5-formamido-4-imidazolecarboxamide (R04560, EC 2.1.2.3). Catalysed by phosphoribosylaminoimidazolecarboxamide formyltransferase / IMP cyclohydrolase: purH (OH133_14315).
11) 1-(5'-Phosphoribosyl)-5-formamido-4-imidazolecarboxamide <=> IMP. IMP + H2O <=> 1-(5'-Phosphoribosyl)-5-formamido-4-imidazolecarboxamide (R01127, EC 3.5.4.10). Catalysed by phosphoribosylaminoimidazolecarboxamide formyltransferase / IMP cyclohydrolase: purH.

Reaction sequence 2 (genes listed for only part of it)
1) Xanthine => Urate. Reaction R02103 or R02107.
2) Urate => 5-Hydroxyisourate. Urate + Oxygen + H2O <=> 5-Hydroxyisourate + Hydrogen peroxide (R02106, EC 1.7.3.3). Catalysed by urate oxidase: pucL (OH133_05675).
3) 5-Hydroxyisourate => 5-Hydroxy-2-oxo-4-ureido-2,5-dihydro-1H-imidazole-5-carboxylate. 5-Hydroxyisourate + H2O <=> 5-Hydroxy-2-oxo-4-ureido-2,5-dihydro-1H-imidazole-5-carboxylate (R06601, EC 3.5.2.17). Catalysed by 5-hydroxyisourate hydrolase: uraH (OH133_05680).
4) 5-Hydroxy-2-oxo-4-ureido-2,5-dihydro-1H-imidazole-5-carboxylate => (S)-Allantoin. Reaction R06604.
5) (S)-Allantoin <=> Allantoate. (S)-Allantoin + H2O <=> Allantoate (R02425, EC 3.5.2.5). Catalysed by allantoinase: allB (OH133_05590).
6) Allantoate <=> Urea. Allantoate + H2O <=> (S)-Ureidoglycolate + Urea (R02422, EC 3.5.3.4). Catalysed by allantoicase: alc (OH133_05585), alc (OH133_25725).

Reaction sequence 3 (genes listed for only part of it)
1) IMP => N6-(1,2-Dicarboxyethyl)-AMP. Reaction R01135.
2) N6-(1,2-Dicarboxyethyl)-AMP => AMP. N6-(1,2-Dicarboxyethyl)-AMP <=> Fumarate + AMP (R01083, EC 4.3.2.2). Catalysed by adenylosuccinate lyase: purB.
3) AMP <=> ADP. Reaction R00127 or R00333.
4) ADP <=> ATP. ATP + NDP <=> ADP + Nucleoside triphosphate (R00331, EC 2.7.4.6). Catalysed by nucleoside-diphosphate kinase: ndk (OH133_25995).

Reaction sequence 4 (genes listed for only part of it)
1) IMP => Xanthosine 5'-phosphate. Reaction R01130.
2) Xanthosine 5'-phosphate => GMP. ATP + Xanthosine 5'-phosphate + Ammonia <=> AMP + Diphosphate + GMP (R01230, EC 6.3.5.2). Catalysed by GMP synthase (glutamine-hydrolysing): guaA (OH133_14475). Alternatively: ATP + Xanthosine 5'-phosphate + L-Glutamine + H2O <=> AMP + Diphosphate + GMP + L-Glutamate (R01231, EC 6.3.5.2). Catalysed by GMP synthase (glutamine-hydrolysing): guaA.
3) GMP <=> GDP. ATP + GMP <=> ADP + GDP (R00332, EC 2.7.4.8). Catalysed by guanylate kinase: gmk (OH133_32875).
4) GDP <=> GTP. ATP + GDP <=> ADP + GTP (R00330, EC 2.7.4.6). Catalysed by nucleoside-diphosphate kinase: ndk.

Further reactions
IMP => Inosine. IMP + H2O <=> Inosine + Orthophosphate (R01126, EC 3.1.3.5). Catalysed by 5'-nucleotidase: OH133_36000.
AMP => Adenosine. AMP + H2O <=> Adenosine + Orthophosphate (R00183, EC 3.1.3.5). Catalysed by 5'-nucleotidase: OH133_36000.
Adenosine => Inosine. Adenosine + H2O <=> Inosine + Ammonia (R01560, EC 3.5.4.4). Catalysed by adenosine deaminase: OH133_15090.
GMP => Guanosine. GMP + H2O <=> Guanosine + Orthophosphate (R01227, EC 3.1.3.5). Catalysed by 5'-nucleotidase: OH133_36000.
Hypoxanthine => IMP. IMP + Diphosphate <=> Hypoxanthine + 5-Phospho-alpha-D-ribose 1-diphosphate (R01132, EC 2.4.2.8). Catalysed by hypoxanthine phosphoribosyltransferase: hpt (OH133_21470).
dADP <=> dATP. ATP + dADP <=> ADP + dATP (R01137, EC 2.7.4.6). Catalysed by nucleoside-diphosphate kinase: ndk.
dAMP <=> Deoxyadenosine. dAMP + H2O <=> Deoxyadenosine + Orthophosphate (R02088, EC 3.1.3.5). Catalysed by 5'-nucleotidase: OH133_36000.
Deoxyadenosine => Deoxyinosine. Deoxyadenosine + H2O <=> Deoxyinosine + Ammonia (R02556, EC 3.5.4.4). Catalysed by adenosine deaminase: OH133_15090.
Adenosine <=> AMP. ATP + Adenosine <=> ADP + AMP (R00185, EC 2.7.1.20). Catalysed by adenosine kinase: OH133_28720.
Xanthine => Xanthosine 5'-phosphate. Xanthosine 5'-phosphate + Diphosphate <=> Xanthine + 5-Phospho-alpha-D-ribose 1-diphosphate (R02142, EC 2.4.2.8). Catalysed by hypoxanthine phosphoribosyltransferase: hpt.
Xanthosine 5'-phosphate => Xanthosine. Xanthosine 5'-phosphate + H2O <=> Xanthosine + Orthophosphate (R02719, EC 3.1.3.5). Catalysed by 5'-nucleotidase: OH133_36000.
Urea => HCO3- + Ammonia. Urea + 2 H2O <=> HCO3- + 2 Ammonia (R13420, EC 3.5.1.5). Catalysed by urease subunit beta: OH133_34210.
ADP => P1,P4-Bis(5'-adenosyl)tetraphosphate. ADP + ATP <=> Orthophosphate + P1,P4-Bis(5'-adenosyl)tetraphosphate (R00126, EC 2.7.7.53). Catalysed by ATP adenylyltransferase: OH133_32620.
Guanine => GMP. GMP + Diphosphate <=> Guanine + 5-Phospho-alpha-D-ribose 1-diphosphate (R01229, EC 2.4.2.8). Catalysed by hypoxanthine phosphoribosyltransferase: hpt.
dGDP <=> dGTP. ATP + dGDP <=> ADP + dGTP (R01857, EC 2.7.4.6). Catalysed by nucleoside-diphosphate kinase: ndk.
dGTP => dGMP. dGTP + H2O <=> dGMP + Diphosphate (R01855, EC 3.6.1.-). Catalysed by XTP/dITP diphosphohydrolase: rdgB (OH133_24300).
dGMP <=> Deoxyguanosine. dGMP + H2O <=> Deoxyguanosine + Orthophosphate (R01968, EC 3.1.3.5). Catalysed by 5'-nucleotidase: OH133_36000.
dGMP <=> dGDP. ATP + dGMP <=> ADP + dGDP (R02090, EC 2.7.4.8). Catalysed by guanylate kinase: gmk.
N6-Succino-2-amino-2'-deoxyadenylate => dZMP. N6-Succino-2-amino-2'-deoxyadenylate <=> dZMP + Fumarate (R12851, EC 4.3.2.2). Catalysed by adenylosuccinate lyase: purB.
dZMP => dZDP. dZMP + ATP <=> dZDP + ADP (R12852, EC 2.7.4.8). Catalysed by guanylate kinase: gmk.
dZDP => dZTP. dZDP + ATP <=> dZTP + ADP (R12853, EC 2.7.4.6). Catalysed by nucleoside-diphosphate kinase: ndk.
GTP => Guanosine 3'-diphosphate 5'-triphosphate. ATP + GTP <=> AMP + Guanosine 3'-diphosphate 5'-triphosphate (R00429, EC 2.7.6.5). Catalysed by GTP diphosphokinase / guanosine-3',5'-bis(diphosphate) 3'-diphosphatase: OH133_32705.
Guanosine 3',5'-bis(diphosphate) <=> GDP. Guanosine 3',5'-bis(diphosphate) + H2O <=> GDP + Diphosphate (R00336, EC 3.1.7.2). Catalysed by GTP diphosphokinase / guanosine-3',5'-bis(diphosphate) 3'-diphosphatase: OH133_32705.
IDP <=> ITP. ATP + IDP <=> ADP + ITP (R00722, EC 2.7.4.6). Catalysed by nucleoside-diphosphate kinase: ndk.
ITP => IMP. ITP + H2O <=> IMP + Diphosphate (R00720, EC 3.6.1.66). Catalysed by XTP/dITP diphosphohydrolase: rdgB.
alpha-D-Ribose 1-phosphate <=> D-Ribose 5-phosphate (R01057, EC 5.4.2.2). Catalysed by phosphoglucomutase: pgm (OH133_36825).
XTP => Xanthosine 5'-phosphate. XTP + H2O <=> Xanthosine 5'-phosphate + Diphosphate (R02720, EC 3.6.1.66). Catalysed by XTP/dITP diphosphohydrolase: rdgB.
dIDP <=> dITP. ATP + dIDP <=> ADP + dITP (R03530, EC 2.7.4.6). Catalysed by nucleoside-diphosphate kinase: ndk.
dITP => 2'-Deoxyinosine 5'-phosphate. dITP + H2O <=> 2'-Deoxyinosine 5'-phosphate + Diphosphate (R03531, EC 3.6.1.66). Catalysed by XTP/dITP diphosphohydrolase: rdgB.
2',3'-Cyclic AMP => 3'-AMP. 2',3'-Cyclic AMP + H2O <=> 3'-AMP (R03537, EC 3.1.4.16). Catalysed by 2',3'-cyclic-nucleotide 2'-phosphodiesterase / 3'-nucleotidase: OH133_29560.
3'-AMP => Adenosine. 3'-AMP + H2O <=> Adenosine + Orthophosphate (R01562, EC 3.1.3.6). Catalysed by 2',3'-cyclic-nucleotide 2'-phosphodiesterase / 3'-nucleotidase: OH133_29560.
2',3'-Cyclic GMP => Guanosine 3'-phosphate. 2',3'-Cyclic GMP + H2O <=> Guanosine 3'-phosphate (R05135, EC 3.1.4.16). Catalysed by 2',3'-cyclic-nucleotide 2'-phosphodiesterase / 3'-nucleotidase: OH133_29560.
Guanosine 3'-phosphate => Guanosine. Guanosine 3'-phosphate + H2O <=> Guanosine + Orthophosphate (R02148, EC 3.1.3.6). Catalysed by 2',3'-cyclic-nucleotide 2'-phosphodiesterase / 3'-nucleotidase: OH133_29560.
Sulfate => Adenylyl sulfate. ATP + Sulfate <=> Diphosphate + Adenylyl sulfate (R00529, EC 2.7.7.4). Catalysed by sulfate adenylyltransferase subunit 2: cysD (OH133_06075).
Adenylyl sulfate => 3'-Phosphoadenylyl sulfate. ATP + Adenylyl sulfate <=> ADP + 3'-Phosphoadenylyl sulfate (R00509, EC 2.7.1.25). Catalysed by adenylylsulfate kinase: cysC (OH133_06070).
Adenylyl sulfate => P1,P4-Bis(5'-adenosyl)tetraphosphate. Adenylyl sulfate + ATP <=> Sulfate + P1,P4-Bis(5'-adenosyl)tetraphosphate (R01618, EC 2.7.7.53). Catalysed by ATP adenylyltransferase: OH133_32620.

This pathway is Purine metabolism - Streptomyces sp. VB1.
KEGG pathway stvb00230
Class: Metabolism > Nucleotide metabolism

Modules complete in this genome
De novo purine biosynthesis, PRPP + glutamine => IMP (M00048)
Adenine ribonucleotide biosynthesis, IMP => ADP,ATP (M00049)
Purine degradation, xanthine => urea (M00546)
